# Taurine and hypotaurine metabolism - Ralstonia solanacearum UY031
KEGG pathway rsy00430
Organism: Ralstonia solanacearum UY031 (Prokaryotes > Bacteria > Betaproteobacteria > Ralstonia)
The steps and any description are KEGG's general ones. This genome's genes are matched to them by orthology.
Only part of this genome's gene assignments is listed here.
Class: Metabolism > Metabolism of other amino acids

## Phosphate acetyltransferase-acetate kinase pathway, acetyl-CoA => acetate (module M00579, complete in this genome)
1. Acetyl-CoA <=> Acetyl phosphate. Acetyl-CoA + Orthophosphate <=> CoA + Acetyl phosphate (R00230, EC 2.3.1.8). Catalysed by phosphate acetyltransferase: pta (RSUY_41170).
2. Acetyl phosphate <=> Acetate. ATP + Acetate <=> ADP + Acetyl phosphate (R00315, EC 2.7.2.1). Catalysed by acetate kinase: RSUY_41180.

## Further reactions
* L-Glutamate => 2-Oxoglutarate. L-Glutamate + NAD+ + H2O <=> 2-Oxoglutarate + Ammonia + NADH + H+ (R00243, EC 1.4.1.2). Catalysed by glutamate dehydrogenase: gdhB (RSUY_38650).
* Taurine => 5-L-Glutamyl-taurine. (5-L-Glutamyl)-peptide + Taurine <=> Peptide + 5-L-Glutamyl-taurine (R01687, EC 2.3.2.2). Catalysed by gamma-glutamyltranspeptidase / glutathione hydrolase: ggt_1 (RSUY_05500), ywrD (RSUY_25660), ggt_2 (RSUY_36140).

## Modules complete in this genome
* Phosphate acetyltransferase-acetate kinase pathway, acetyl-CoA => acetate (M00579)
